Path2Models BMID000000141956: Glycerolipid metabolism
Organism: Methylobacillus flagellatus (strain KT / ATCC 51484 / DSM 6875)
8 reactions and 17 genes.
The model assigns no subsystems; reactions are grouped by the KEGG pathway of their KEGG reaction, so a group may be only a fragment of its pathway. Arrows are two-way because the pipeline did not curate directions.

reaction | equation | compartment | EC | gene rule | PMID
UDPglucose:1,2-diacylglycerol 3-D-glucosyltransferase | H(+) + UDP + 3-D-Glucosyl-1,2-diacylglycerol ⇌ UDP-D-glucose(2-) + 1,2-diacyl-sn-glycerol | intracellular | 2.4.1.157 | Mfla_0790 | -
ATP:1,2-diacylglycerol 3-phosphotransferase | H(+) + a 1,2-diacylglycerol-3-phosphate + ADP ⇌ ATP + 1,2-diacyl-sn-glycerol | intracellular | 2.7.1.107 | Mfla_0788 or MetaCyc_GHWJ_811_MONOMER | -
1,2-diacyl-sn-glycerol 3-phosphate phosphohydrolase | 1,2-diacyl-sn-glycerol + phosphate ⇌ a 1,2-diacylglycerol-3-phosphate + H2O | intracellular | 3.1.3.4, 3.1.3.81 | Mfla_0788 | -
acyl-CoA:1-acyl-sn-glycerol-3-phosphate 2-O-acyltransferase | a 1,2-diacylglycerol-3-phosphate + CoA ⇌ 1-acyl-sn-glycerol 3-phosphate + acyl-CoA | intracellular | 2.3.1.51 | Mfla_0468 or Mfla_0642 | -
acyl-CoA:sn-glycerol-3-phosphate 1-O-acyltransferase | CoA + 1-acyl-sn-glycerol 3-phosphate ⇌ acyl-CoA + sn-glycerol 3-phosphate(2-) | intracellular | 2.3.1.15 | Mfla_1508 or Mfla_2327 or MetaCyc_GHWJ_1545_MONOMER | -
ATP:glycerone phosphotransferase | H(+) + ADP + glycerone phosphate ⇌ ATP + glycerone | intracellular | 2.7.1.29 | Mfla_0960 or Mfla_0961 or Mfla_1104 or Mfla_1105 or MetaCyc_GHWJ_984_MONOMER or MetaCyc_GHWJ_1128_MONOMER or MetaCyc_GHWJ_983_MONOMER or MetaCyc_GHWJ_1127_MONOMER | -
glycerol:NAD+ 2-oxidoreductase | H(+) + NADH(2-) + glycerone ⇌ NAD(+) + alditol | intracellular | 1.1.1.1, 1.1.1.14, 1.1.1.287, 1.1.1.6, 1.1.99.22 | - | -
D-Glyceraldehyde:NAD+ oxidoreductase | H2O + D-glyceraldehyde + NAD(+) ⇌ 2 H(+) + NADH(2-) + D-glycerate | intracellular | 1.2.1.3 | Mfla_1995 | -

Genes: Mfla_0790, Mfla_0468, Mfla_0642, Mfla_1508, Mfla_2327, MetaCyc_GHWJ_1545_MONOMER, Mfla_0960, Mfla_0961, Mfla_1104, Mfla_1105, MetaCyc_GHWJ_984_MONOMER, MetaCyc_GHWJ_1128_MONOMER, MetaCyc_GHWJ_983_MONOMER, MetaCyc_GHWJ_1127_MONOMER, Mfla_1995, Mfla_0788, MetaCyc_GHWJ_811_MONOMER